Valine, leucine and isoleucine degradation in Komagataella pastoris
Subsystem of Pichia pastoris (Fxe/biomodels), a genome-scale metabolic model of Komagataella pastoris. It holds 25 reactions.

- (R)-2,3-Dihydroxy-3-methylpentanoate → H2O + (S)-3-Methyl-2-oxopentanoic acid in the cytoplasm. (R)-2,3-Dihydroxy-3-methylpentanoate hydro-lyase, no gene assigned.
- L-Glutamate + (S)-3-Methyl-2-oxopentanoic acid ⇌ 2-Oxoglutarate + L-Isoleucine in the cytoplasm. L-Isoleucine:2-oxoglutarate aminotransferase, no gene assigned.
- (S)-3-Methyl-2-oxopentanoic acid ⇌ CO2 + 2-Methylbutanal in the cytoplasm. (3S)-3-Methyl-2-oxopentanoate carboxy-lyase, no gene assigned.
- NAD+ + (S)-3-Hydroxyisobutyrate ⇌ H+ + NADH + (S)-Methylmalonate semialdehyde in the mitochondria. 3-Hydroxy-2-methylpropanoate:NAD+ oxidoreductase, no gene assigned.
- NAD+ [cytoplasm] + CoA [mitochondria] + (S)-Methylmalonate semialdehyde [mitochondria] → H+ [mitochondria] + CO2 [mitochondria] + NADH [mitochondria] + Propanoyl-CoA [mitochondria]. (S)-Methylmalonate semialdehyde:NAD+ oxidoreductase (CoA-propanoylating), no gene assigned.
- NAD+ + (2S,3S)-3-Hydroxy-2-methylbutanoyl-CoA ⇌ H+ + NADH + 2-Methylacetoacetyl-CoA in the mitochondria. (2S,3S)-3-hydroxy-2-methylbutanoyl-CoA:NAD+ oxidoreductase, no gene assigned.
- CoA + 2-Methylacetoacetyl-CoA → Acetyl-CoA + Propanoyl-CoA in the mitochondria. acetyl-CoA:propanoyl-CoA 2-C-acetyltransferase, no gene assigned.
- Thiamin diphosphate + 3-Methyl-2-oxobutanoic acid → CO2 + 2-Methyl-1-hydroxypropyl-ThPP in the mitochondria. 3-methyl-2-oxobutanoate dehydrogenase, no gene assigned.
- Enzyme N6-(lipoyl)lysine + 2-Methyl-1-hydroxypropyl-ThPP → Thiamin diphosphate + [Dihydrolipoyllysine-residue (2-methylpropanoyl)transferase] S-(2-methylpropanoyl)dihydrolipoyllysine in the mitochondria. 3-methyl-2-oxobutanoate dehydrogenase, no gene assigned.
- CoA + [Dihydrolipoyllysine-residue (2-methylpropanoyl)transferase] S-(2-methylpropanoyl)dihydrolipoyllysine → Enzyme N6-(dihydrolipoyl)lysine + 2-Methylpropanoyl-CoA in the mitochondria. 2-methylpropanoyl-CoA:enzyme N6-(dihydrolipoyl)lysine S-(2-methylpropanoyl)transferase, no gene assigned.
- NAD+ + 2-Methylpropanoyl-CoA → H+ + NADH + 2-Methylprop-2-enoyl-CoA in the mitochondria. 2-methylpropanoyl-CoA:(acceptor) 2,3-oxidoreductase, no gene assigned.
- H2O + 2-Methylprop-2-enoyl-CoA → (S)-3-Hydroxyisobutyryl-CoA in the mitochondria. (S)-3-Hydroxyisobutyryl-CoA hydro-lyase, no gene assigned.
- H2O + (S)-3-Hydroxyisobutyryl-CoA → CoA + (S)-3-Hydroxyisobutyrate in the mitochondria. (S)-3-Hydroxyisobutyryl-CoA hydrolase, no gene assigned.
- Thiamin diphosphate + 4-Methyl-2-oxopentanoate → CO2 + 3-Methyl-1-hydroxybutyl-ThPP in the mitochondria. 3-methyl-2-oxobutanoate dehydrogenase, no gene assigned.
- Enzyme N6-(lipoyl)lysine + 3-Methyl-1-hydroxybutyl-ThPP → Thiamin diphosphate + [Dihydrolipoyllysine-residue (2-methylpropanoyl)transferase] S-(3-methylbutanoyl)dihydrolipoyllysine in the mitochondria. 3-methyl-2-oxobutanoate dehydrogenase, no gene assigned.
- CoA + [Dihydrolipoyllysine-residue (2-methylpropanoyl)transferase] S-(3-methylbutanoyl)dihydrolipoyllysine → Enzyme N6-(dihydrolipoyl)lysine + 3-Methylbutanoyl-CoA in the mitochondria. 3-methylbutanoyl-CoA:enzyme N6-(dihydrolipoyl)lysine S-(3-methylbutanoyl)transferase, no gene assigned.
- NAD+ + 3-Methylbutanoyl-CoA → H+ + NADH + 3-Methylcrotonyl-CoA in the mitochondria. 3-Methylbutanoyl-CoA:(acceptor) 2,3-oxidoreductase, no gene assigned.
- CO2 + ATP + 3-Methylcrotonyl-CoA → ADP + Orthophosphate + 3-Methylglutaconyl-CoA in the mitochondria. 3-Methylcrotonoyl-CoA:carbon-dioxide ligase (ADP-forming), no gene assigned.
- H2O + 3-Methylglutaconyl-CoA ⇌ (S)-3-Hydroxy-3-methylglutaryl-CoA in the mitochondria. (S)-3-Hydroxy-3-methylglutaryl-CoA hydro-lyase, no gene assigned.
- (S)-3-Hydroxy-3-methylglutaryl-CoA → Acetyl-CoA + Acetoacetate in the mitochondria. (S)-3-hydroxy-3-methylglutaryl-CoA acetoacetate-lyase, no gene assigned.
- Thiamin diphosphate + (S)-3-Methyl-2-oxopentanoic acid → CO2 + 2-Methyl-1-hydroxybutyl-ThPP in the mitochondria. 3-methyl-2-oxobutanoate dehydrogenase, no gene assigned.
- Enzyme N6-(lipoyl)lysine + 2-Methyl-1-hydroxybutyl-ThPP → Thiamin diphosphate + [Dihydrolipoyllysine-residue (2-methylpropanoyl)transferase] S-(2-methylbutanoyl)dihydrolipoyllysine in the mitochondria. 3-methyl-2-oxobutanoate dehydrogenase (2-methylpropanoyl-transferring), no gene assigned.
- CoA + [Dihydrolipoyllysine-residue (2-methylpropanoyl)transferase] S-(2-methylbutanoyl)dihydrolipoyllysine → Enzyme N6-(dihydrolipoyl)lysine + (S)-2-Methylbutanoyl-CoA in the mitochondria. (S)-2-methylbutanoyl-CoA:enzyme N6-(dihydrolipoyl)lysine S-(2-methylbutanoyl)transferase, no gene assigned.
- NAD+ + (S)-2-Methylbutanoyl-CoA → H+ + NADH + 2-Methylbut-2-enoyl-CoA in the mitochondria. (S)-2-methylbutanoyl-CoA:acceptor 2,3-oxidoreductase, no gene assigned.
- H2O + 2-Methylbut-2-enoyl-CoA → (2S,3S)-3-Hydroxy-2-methylbutanoyl-CoA in the mitochondria. (2S,3S)-3-Hydroxy-2-methylbutanoyl-CoA hydro-liase, no gene assigned.